Pyrimidine metabolism in Mycoplasma hyopneumoniae (strain 232)
Subsystem of Path2Models BMID000000140567, a genome-scale metabolic model of Mycoplasma hyopneumoniae (strain 232). It holds 43 reactions and 37 genes.
The model assigns no subsystems; reactions are grouped by the KEGG pathway of their KEGG reaction, so a group may be only a fragment of its pathway. Arrows are two-way because the pipeline did not curate directions.

1. ATP:UMP phosphotransferase (MNXR56029_i), EC 2.7.4.14, 2.7.4.22, 2.7.4.25, 2.7.4.4
   UDP + ADP <-> ATP + UMP(2-)  (intracellular)
   Genes: mhp552 or mhp074 or MetaCyc_GH8B_576_MONOMER or MetaCyc_GH8B_73_MONOMER

2. UMP:diphosphate phospho-alpha-D-ribosyltransferase (MNXR56037_i), EC 2.4.2.9
   uracil + 5-phosphoribosyl diphosphate <-> diphosphate(3-) + UMP(2-)  (intracellular)
   Genes: mhp543 or MetaCyc_GH8B_567_MONOMER

3. UTP:RNA uridylyltransferase (MNXR59158_i), EC 2.7.7.48, 2.7.7.52, 2.7.7.6
   diphosphate(3-) + A 3'-phosphopolynucleotide <-> UTP (3-) + A 3'-phosphopolynucleotide  (intracellular)
   Genes: mhp213 or mhp635 or mhp636

4. CTP:RNA cytidylyltransferase (DNA-directed) (MNXR59157_i), EC 2.7.7.48, 2.7.7.6
   A 3'-phosphopolynucleotide + CTP(3-) <-> diphosphate(3-) + A 3'-phosphopolynucleotide  (intracellular)
   Genes: mhp213 or mhp635 or mhp636

5. Deoxycytidine triphosphate:DNA deoxynucleotidyltransferase (DNA-directed) (MNXR14584_i), EC 2.7.7.7
   diphosphate(3-) + DNA <-> dCTP(3-) + DNA  (intracellular)
   Genes: mhp002 or mhp119 or mhp123 or mhp376 or mhp549 or mhp598 or mhp599

6. deoxythymidine triphosphate:DNA deoxynucleotidyltransferase (DNA-directed) (MNXR14585_i), EC 2.7.7.7
   diphosphate(3-) + DNA <-> dTTP(3-) + DNA  (intracellular)
   Genes: mhp002 or mhp119 or mhp123 or mhp376 or mhp549 or mhp598 or mhp599

7. UTP:ammonia ligase (ADP-forming) (MNXR1317_i), EC 6.3.4.2
   2 H(+) + CTP(3-) + ADP + phosphate <-> UTP (3-) + NH4(+) + ATP  (intracellular)
   Genes: mhp100

8. Cytidine aminohydrolase (MNXR1374_i), EC 3.5.4.5
   H(+) + H2O + cytidine <-> NH4(+) + uridine  (intracellular)
   Genes: mhp225 or MetaCyc_GH8B_228_MONOMER

9. Deoxycytidine aminohydrolase (MNXR1478_i), EC 3.5.4.14, 3.5.4.5
   H(+) + H2O + 2'-deoxycytidine <-> NH4(+) + 2'-deoxyuridine  (intracellular)
   Genes: mhp225

10. ATP:deoxyuridine 5'-phosphotransferase (MNXR1812_i), EC 2.7.1.21, 2.7.1.76
   H(+) + dUMP + ADP <-> ATP + 2'-deoxyuridine  (intracellular)
   Genes: mhp627 or MetaCyc_GH8B_651_MONOMER

11. deoxyuridine:orthophosphate 2-deoxy-D-ribosyltransferase (MNXR1813_i), EC 2.4.2.1, 2.4.2.2, 2.4.2.23, 2.4.2.4
   2'-deoxyuridine + phosphate <-> uracil + 2-deoxy-alpha-D-ribose 1-phosphate(2-)  (intracellular)
   Genes: mhp297 or MetaCyc_GH8B_318_MONOMER

12. thymidine:phosphate deoxy-alpha-D-ribosyltransferase (MNXR5093_i), EC 2.4.2.2, 2.4.2.4
   thymidine + phosphate <-> thymine + 2-deoxy-alpha-D-ribose 1-phosphate(2-)  (intracellular)
   Genes: MetaCyc_GH8B_318_MONOMER

13. uracil hydro-lyase (adding D-ribose 5-phosphate;pseudouridine-5'-phosphate-forming) (MNXR56054_i), EC 3.2.-.-, 4.2.1.70
   H2O + pseudouridine 5'-phosphate(2-) <-> uracil + D-ribose 5-phosphate  (intracellular)
   Genes: MetaCyc_GH8B_15_MONOMER or MetaCyc_GH8B_103_MONOMER or MetaCyc_GH8B_480_MONOMER

14. Cytosine aminohydrolase (MNXR1306_i), EC 3.5.4.1
   H(+) + H2O + cytosine <-> NH4(+) + uracil  (intracellular)

15. Uridine:phosphate alpha-D-ribosyltransferase (MNXR4548_i), EC 2.4.2.2, 2.4.2.3
   uridine + phosphate <-> uracil + alpha-D-ribose 1-phosphate(2-)  (intracellular)
   Genes: MetaCyc_GH8B_318_MONOMER

16. Cytidine:orthophosphate alpha-D-ribosyltransferase (MNXR4547_i), EC 2.4.2.2
   cytidine + phosphate <-> alpha-D-ribose 1-phosphate(2-) + cytosine  (intracellular)
   Genes: mhp298

17. Cytidine ribohydrolase (MNXR57736_i), EC 3.2.2.1, 3.2.2.3, 3.2.2.8
   H2O + cytidine <-> beta-D-ribose + cytosine  (intracellular)
   Genes: mhp298

18. Uridine 5'-monophosphate phosphohydrolase (MNXR3875_i), EC 3.1.3.1, 3.1.3.2, 3.1.3.25, 3.1.3.31, 3.1.3.5, 3.1.4.16
   H2O + UMP(2-) <-> uridine + phosphate  (intracellular)
   Genes: mhp651

19. GTP:uridine 5'-phosphotransferase (MNXR56043_i), EC 2.7.1.48
   H(+) + uridine + GTP <-> H(+) + GDP(2-) + UMP(2-)  (intracellular)

20. GTP:cytidine 5'-phosphotransferase (MNXR55181_i), EC 2.7.1.-, 2.7.1.48
   H(+) + cytidine + GTP <-> H(+) + GDP(2-) + CMP  (intracellular)

21. ATP:uridine 5'-phosphotransferase (MNXR5306_i), EC 2.7.1.48
   H(+) + ADP + UMP(2-) <-> uridine + ATP  (intracellular)

22. UDP phosphohydrolase (MNXR55754_i), EC 3.1.3.31, 3.6.1.15, 3.6.1.22, 3.6.1.42, 3.6.1.5, 3.6.1.6, 3.6.1.9, 3.6.4.9
   UDP + H2O <-> H(+) + UMP(2-) + phosphate  (intracellular)

23. UTP:L-glutamine amido-ligase (ADP-forming) (MNXR32700_i), EC 6.3.4.2
   2 H(+) + CTP(3-) + ADP + L-glutamate + phosphate <-> UTP (3-) + H2O + ATP + L-glutamine zwitterion  (intracellular)
   Genes: mhp100 or MetaCyc_GH8B_99_MONOMER

24. ATP:UDP phosphotransferase (MNXR55759_i), EC 2.7.4.6
   H(+) + UDP + ATP <-> UTP (3-) + ADP  (intracellular)

25. UTP phosphohydrolase (MNXR55756_i), EC 3.1.3.31, 3.1.3.8, 3.6.1.15, 3.6.1.28, 3.6.1.3, 3.6.1.39, 3.6.1.5, 3.6.1.6, 3.6.1.9, 3.6.3.44, 3.6.4.1, 3.6.4.12, 3.6.4.13, 3.6.4.2, 3.6.4.8, 3.6.4.9
   H(+) + H(+) + UDP + phosphate <-> UTP (3-) + H2O  (intracellular)

26. Cytidine-5'-monophosphate phosphohydrolase (MNXR3877_i), EC 3.1.3.1, 3.1.3.2, 3.1.3.5
   H2O + CMP <-> cytidine + phosphate  (intracellular)
   Genes: mhp651

27. ATP:cytidine 5'-phosphotransferase (MNXR1376_i), EC 2.7.1.-, 2.7.1.48, 2.7.1.76
   H(+) + CMP + ADP <-> ATP + cytidine  (intracellular)

28. ATP:dTMP phosphotransferase (MNXR55303_i), EC 2.7.4.12, 2.7.4.9
   dTDP + ADP <-> dTMP + ATP  (intracellular)
   Genes: mhp120 or MetaCyc_GH8B_124_MONOMER

29. Thymidylate 5'-phosphohydrolase (MNXR3878_i), EC 3.1.3.35, 3.1.3.5
   H2O + dTMP <-> thymidine + phosphate  (intracellular)
   Genes: mhp651

30. ATP:thymidine 5'-phosphotransferase (MNXR5091_i), EC 2.7.1.21
   H(+) + dTMP + ADP <-> ATP + thymidine  (intracellular)
   Genes: mhp627 or MetaCyc_GH8B_651_MONOMER

31. 5,10-Methylenetetrahydrofolate:dUMP C-methyltransferase (MNXR5095_i), EC 2.1.1.45
   (6R)-5,10-methylenetetrahydrofolate + dUMP <-> dTMP + dihydrofolate(2-)  (intracellular)

32. ATP:pseudouridine 5'-phosphotransferase (MNXR8046_i), EC 2.7.1.83
   H(+) + pseudouridine 5'-phosphate(2-) + ADP <-> ATP + pseudouridine  (intracellular)

33. 2'-Deoxyuridine 5'-diphosphate:oxidized-thioredoxin 2'-oxidoreductase (MNXR55892_i), EC 1.17.4.1
   thioredoxin + UDP <-> thioredoxin disulfide + H2O + dUDP  (intracellular)
   Genes: mhp156 or mhp158 or MetaCyc_GH8B_160_MONOMER or MetaCyc_GH8B_162_MONOMER

34. ATP:dUMP phosphotransferase (MNXR56041_i), EC 2.7.4.14, 2.7.4.22, 2.7.4.25, 2.7.4.4, 2.7.4.9, 2.7.4.-
   dUDP + ADP <-> dUMP + ATP  (intracellular)
   Genes: mhp120

35. NADPH:oxidized-thioredoxin oxidoreductase (MNXR5117_i), EC 1.6.4.5, 1.8.1.9
   H(+) + thioredoxin disulfide + NADPH <-> thioredoxin + NADP(+)  (intracellular)
   Genes: mhp281 or MetaCyc_GH8B_291_MONOMER

36. 2'-Deoxycytidine diphosphate:oxidized-thioredoxin 2'-oxidoreductase (MNXR55890_i), EC 1.17.4.1
   thioredoxin + CDP <-> thioredoxin disulfide + H2O + dCDP  (intracellular)
   Genes: mhp156 or mhp158

37. ATP:dCMP phosphotransferase (MNXR55188_i), EC 2.7.4.14, 2.7.4.25, 2.7.4.-
   dCDP + ADP <-> dCMP(2-) + ATP  (intracellular)
   Genes: mhp074 or MetaCyc_GH8B_73_MONOMER

38. 2'-Deoxycytidine 5'-monophosphate phosphohydrolase (MNXR3876_i), EC 3.1.3.-, 3.1.3.5
   H2O + dCMP(2-) <-> 2'-deoxycytidine + phosphate  (intracellular)
   Genes: mhp651

39. dCDP nucleotidohydrolase (MNXR55753_i), EC 3.6.1.12, 3.6.1.15, 3.6.1.19, 3.6.1.6, 3.6.1.9
   H2O + dCDP <-> H(+) + dCMP(2-) + phosphate  (intracellular)
   Genes: mhp074

40. ATP:CMP phosphotransferase (MNXR55182_i), EC 2.7.4.14, 2.7.4.25, 2.7.4.3
   CDP + ADP <-> ATP + CMP  (intracellular)
   Genes: mhp074 or MetaCyc_GH8B_73_MONOMER

41. ATP:CDP phosphotransferase (MNXR55760_i), EC 2.7.4.3, 2.7.4.6
   H(+) + CDP + ATP <-> CTP(3-) + ADP  (intracellular)

42. CTP phosphohydrolase (MNXR55788_i), EC 3.1.3.2, 3.1.3.8, 3.1.4.16, 3.1.4.37, 3.6.1.15, 3.6.1.28, 3.6.1.3, 3.6.1.5, 3.6.1.6, 3.6.1.9, 3.6.3.44, 3.6.4.1, 3.6.4.12, 3.6.4.13, 3.6.4.2, 3.6.4.8, 3.6.4.9
   H2O + CTP(3-) <-> H(+) + CDP + phosphate  (intracellular)

43. CDP phosphohydrolase (MNXR59079_i), EC 3.1.3.2, 3.1.3.31, 3.1.4.16, 3.1.4.37, 3.6.1.15, 3.6.1.5, 3.6.1.6, 3.6.1.9, 3.6.4.9
   H2O + CDP <-> H(+) + CMP + phosphate  (intracellular)